Fatty acid synthesis in Streptococcus pneumoniae 5652 06
Subsystem of AGORA2 Streptococcus pneumoniae 5652 06, a genome-scale metabolic model of Streptococcus pneumoniae 5652 06, version 2.01. It holds 92 reactions and 3 genes.

- 10-methyl-undecanoyl-ACP + H+ + Malonyl-[acyl-carrier protein] -> 12-methyl-3-oxo-tridecanoyl-ACP + acyl carrier protein + CO2 in the cytosol. 10-methyl-undecanoyl-ACPmalonyl-[acyl-carrier-protein] C-acyltransferase (decarboxylating) (EC 2.3.1.41), encoded by CN29_RS05110 and CN29_RS05135.
- 12-methyl-3-oxo-tridecanoyl-ACP + H+ + NADPH <-> 12-methyl-3-hydroxy-tridecanoyl-ACP + NADP+ in the cytosol. 12-methyl-3-oxo-tridecanoyl-ACPNADP+ oxidoreductase (EC 1.1.1.100), encoded by CN29_RS05130.
- 12-methyl-tridecanoyl-ACP + H+ + Malonyl-[acyl-carrier protein] -> 14-methyl-3-oxo-pentadecanoyl-ACP + acyl carrier protein + CO2 in the cytosol. 12-methyl-tridecanoyl-ACPmalonyl-[acyl-carrier-protein] C-acyltransferase (decarboxylating) (EC 2.3.1.41), encoded by CN29_RS05110 and CN29_RS05135.
- 14-methyl-3-oxo-pentadecanoyl-ACP + H+ + NADPH <-> 14-methyl-3-hydroxy-pentadecanoyl-ACP + NADP+ in the cytosol. 14-methyl-3-oxo-pentadecanoyl-ACPNADP+ oxidoreductase (EC 1.1.1.100), encoded by CN29_RS05130.
- 2-methylpropionyl-ACP,isobutyryl-ACP + H+ + Malonyl-[acyl-carrier protein] -> 4-methyl-3-oxo-pentanoyl-ACP + acyl carrier protein + CO2 in the cytosol. 2-methylpropionyl-ACPmalonyl-[acyl-carrier-protein] C-acyltransferase (decarboxylating) (EC 2.3.1.41), encoded by CN29_RS05135 and CN29_RS05110.
- 4-methyl-3-oxo-pentanoyl-ACP + H+ + NADPH <-> 4-methyl-3-hydroxy-pentanoyl-ACP + NADP+ in the cytosol. 4-methyl-3-oxo-pentanoyl-ACPNADP+ oxidoreductase (EC 1.1.1.100), encoded by CN29_RS05130.
- 3-methylbutanoyl-ACP,isovaleryl-ACP + H+ + Malonyl-[acyl-carrier protein] -> 5-methyl-3-oxo-hexanoyl-ACP + acyl carrier protein + CO2 in the cytosol. 3-methylbutanoyl-ACPmalonyl-[acyl-carrier-protein] C-acyltransferase (decarboxylating) (EC 2.3.1.41), encoded by CN29_RS05135 and CN29_RS05110.
- 5-methyl-3-oxo-hexanoyl-ACP + H+ + NADPH <-> 5-methyl-3-hydroxy-hexanoyl-ACP + NADP+ in the cytosol. 5-methyl-3-oxo-hexanoyl-ACPNADP+ oxidoreductase (EC 1.1.1.100), encoded by CN29_RS05130.
- 5-methyl-3-hydroxy-hexanoyl-ACP -> 5-methyl-trans-hex-2-enoyl-ACP + H2O in the cytosol. 5-methyl-3-hydroxy-hexanoyl-ACP hydro-lyase (EC 4.2.1.59), no gene assigned.
- 5-methyl-trans-hex-2-enoyl-ACP + H+ + NADPH -> 5-methyl-hexanoyl-ACP + NADP+ in the cytosol. 5mthex2eACP[c][e]:nad[c]P+ oxidoreductase (A-specific) (EC 1.3.1.10), no gene assigned.
- 5-methyl-hexanoyl-ACP + H+ + Malonyl-[acyl-carrier protein] -> 7-methyl-3-oxo-octanoyl-ACP + acyl carrier protein + CO2 in the cytosol. 5-methyl-hexanoyl-ACPmalonyl-[acyl-carrier-protein] C-acyltransferase (decarboxylating) (EC 2.3.1.41), encoded by CN29_RS05135 and CN29_RS05110.
- 7-methyl-3-oxo-octanoyl-ACP + H+ + NADPH <-> 7-methyl-3-hydroxy-octanoyl-ACP + NADP+ in the cytosol. 7-methyl-3-oxo-octanoyl-ACPNADP+ oxidoreductase (EC 1.1.1.100), encoded by CN29_RS05130.
- 7-methyl-3-hydroxy-octanoyl-ACP -> 7-methyl-trans-oct-2-enoyl-ACP + H2O in the cytosol. 7-methyl-3-hydroxy-octanoyl-ACP hydro-lyase (EC 4.2.1.59), no gene assigned.
- 7-methyl-trans-oct-2-enoyl-ACP + H+ + NADPH -> 7-methyl-octanoyl-ACP + NADP+ in the cytosol. 7mtoct2eACP[c][e]:nad[c]P+ oxidoreductase (A-specific) (EC 1.3.1.10), no gene assigned.
- 7-methyl-octanoyl-ACP + H+ + Malonyl-[acyl-carrier protein] -> 9-methyl-3-oxo-decanoyl-ACP + acyl carrier protein + CO2 in the cytosol. 7-methyl-octanoyl-ACPmalonyl-[acyl-carrier-protein] C-acyltransferase (decarboxylating) (EC 2.3.1.41), encoded by CN29_RS05110 and CN29_RS05135.
- 9-methyl-3-oxo-decanoyl-ACP + H+ + NADPH <-> 9-methyl-3-hydroxy-decanoyl-ACP + NADP+ in the cytosol. 9-methyl-3-oxo-decanoyl-ACPNADP+ oxidoreductase (EC 1.1.1.100), encoded by CN29_RS05130.
- 9-methyl-3-hydroxy-decanoyl-ACP -> 9-methyl-trans-dec-2-enoyl-ACP + H2O in the cytosol. 9-methyl-3-hydroxy-decanoyl-ACP hydro-lyase (EC 4.2.1.59), no gene assigned.
- 9-methyl-trans-dec-2-enoyl-ACP + H+ + NADH -> 9-methyl-decanoyl-ACP + NAD+ in the cytosol. 9-methyl-trans-dec-2-enoyl-ACPNAD+ oxidoreductase (A-specific) (EC 1.3.1.9), no gene assigned.
- 9-methyl-decanoyl-ACP + H+ + Malonyl-[acyl-carrier protein] -> 11-methyl-3-oxo-dodecanoyl-ACP + acyl carrier protein + CO2 in the cytosol. 9-methyl-decanoyl-ACPmalonyl-[acyl-carrier-protein] C-acyltransferase (decarboxylating) (EC 2.3.1.41), encoded by CN29_RS05110 and CN29_RS05135.
- 11-methyl-3-oxo-dodecanoyl-ACP + H+ + NADPH <-> 11-methyl-3-hydroxy-dodecanoyl-ACP + NADP+ in the cytosol. 11-methyl-3-oxo-dodecanoyl-ACPNADP+ oxidoreductase (EC 1.1.1.100), encoded by CN29_RS05130.
- 11-methyl-3-hydroxy-dodecanoyl-ACP -> 11-methyl-trans-dodec-2-enoyl-ACP + H2O in the cytosol. 11-methyl-3-hydroxy-dodecanoyl-ACP hydro-lyase (EC 4.2.1.59), no gene assigned.
- 11-methyl-trans-dodec-2-enoyl-ACP + H+ + NADH -> 11-methyl-dodecanoyl-ACP + NAD+ in the cytosol. 11-methyl-trans-dodec-2-enoyl-ACPNAD+ oxidoreductase (A-specific) (EC 1.3.1.9), no gene assigned.
- 11-methyl-dodecanoyl-ACP + H+ + Malonyl-[acyl-carrier protein] -> 13-methyl-3-oxo-tetra-decanoyl-ACP + acyl carrier protein + CO2 in the cytosol. 11-methyl-dodecanoyl-ACPmalonyl-[acyl-carrier-protein] C-acyltransferase (decarboxylating) (EC 2.3.1.41), encoded by CN29_RS05135 and CN29_RS05110.
- 13-methyl-3-oxo-tetra-decanoyl-ACP + H+ + NADPH <-> 13-methyl-3-hydroxy-tetra-decanoyl-ACP + NADP+ in the cytosol. 13-methyl-3-oxo-tetra-decanoyl-ACPNADP+ oxidoreductase (EC 1.1.1.100), encoded by CN29_RS05130.
- 13-methyl-3-hydroxy-tetra-decanoyl-ACP -> 13-methyl-trans-tetra-dec-2-enoyl-ACP + H2O in the cytosol. 13-methyl-3-hydroxy-tetra-decanoyl-ACP hydro-lyase (EC 4.2.1.59), no gene assigned.
- 13-methyl-trans-tetra-dec-2-enoyl-ACP + H+ + NADH -> 13-methyl-tetra-decanoyl-ACP + NAD+ in the cytosol. 13-methyl-trans-tetra-dec-2-enoyl-ACPNAD+ oxidoreductase (A-specific) (EC 1.3.1.9), no gene assigned.
- 13-methyl-tetra-decanoyl-ACP + H+ + Malonyl-[acyl-carrier protein] -> 15-methyl-3-oxo-hexa-decanoyl-ACP + acyl carrier protein + CO2 in the cytosol. 13-methyl-tetra-decanoyl-ACPmalonyl-[acyl-carrier-protein] C-acyltransferase (decarboxylating) (EC 2.3.1.41), encoded by CN29_RS05135 and CN29_RS05110.
- 15-methyl-3-oxo-hexa-decanoyl-ACP + H+ + NADPH <-> 15-methyl-3-hydroxy-hexa-decanoyl-ACP + NADP+ in the cytosol. 15-methyl-3-oxo-hexa-decanoyl-ACPNADP+ oxidoreductase (EC 1.1.1.100), encoded by CN29_RS05130.
- 15-methyl-3-hydroxy-hexa-decanoyl-ACP -> 15-methyl-trans-hexa-dec-2-enoyl-ACP + H2O in the cytosol. 15-methyl-3-hydroxy-hexa-decanoyl-ACP hydro-lyase (EC 4.2.1.59), no gene assigned.
- 15-methyl-trans-hexa-dec-2-enoyl-ACP + H+ + NADPH -> 15-methyl-hexa-decanoyl-ACP + NADP+ in the cytosol. 15mtpalm2eACP[c][e]:nad[c]P+ oxidoreductase (A-specific) (EC 1.3.1.10), no gene assigned.
- 2-methylbutanoyl-ACP,2-methylbutyryl-ACP + H+ + Malonyl-[acyl-carrier protein] -> 4-methyl-3-oxo-hexanoyl-ACP + acyl carrier protein + CO2 in the cytosol. 4-methyl-3-oxo-hexanoyl-ACPmalonyl-[acyl-carrier-protein] C-acyltransferase (decarboxylating) (EC 2.3.1.41), encoded by CN29_RS05110 and CN29_RS05135.
- 4-methyl-3-oxo-hexanoyl-ACP + H+ + NADPH <-> 4-methyl-3-hydroxy-hexanoyl-ACP + NADP+ in the cytosol. 4-methyl-3-oxo-hexanoyl-ACPNADP+ oxidoreductase (EC 1.1.1.100), encoded by CN29_RS05130.
- 4-methyl-3-hydroxy-hexanoyl-ACP -> 4-methyl-trans-hex-2-enoyl-ACP + H2O in the cytosol. 4-methyl-3-hydroxy-hexanoyl-ACP hydro-lyase (EC 4.2.1.59), no gene assigned.
- 4-methyl-trans-hex-2-enoyl-ACP + H+ + NADPH -> 4-methyl-hexanoyl-ACP + NADP+ in the cytosol. 4mthex2eACP[c][e]:nad[c]P+ oxidoreductase (A-specific) (EC 1.3.1.10), no gene assigned.
- 4-methyl-hexanoyl-ACP + H+ + Malonyl-[acyl-carrier protein] -> 6-methyl-3-oxo-octanoyl-ACP + acyl carrier protein + CO2 in the cytosol. 4-methyl-hexanoyl-ACPmalonyl-[acyl-carrier-protein] C-acyltransferase (decarboxylating) (EC 2.3.1.41), encoded by CN29_RS05135 and CN29_RS05110.
- 6-methyl-3-oxo-octanoyl-ACP + H+ + NADPH <-> 6-methyl-3-hydroxy-octanoyl-ACP + NADP+ in the cytosol. 6-methyl-3-oxo-octanoyl-ACPNADP+ oxidoreductase (EC 1.1.1.100), encoded by CN29_RS05130.
- 6-methyl-3-hydroxy-octanoyl-ACP -> 6-methyl-trans-oct-2-enoyl-ACP + H2O in the cytosol. 6-methyl-3-hydroxy-octanoyl-ACP hydro-lyase (EC 4.2.1.59), no gene assigned.
- 6-methyl-trans-oct-2-enoyl-ACP + H+ + NADH -> 6-methyl-octanoyl-ACP + NAD+ in the cytosol. 6-methyl-trans-oct-2-enoyl-ACPNAD+ oxidoreductase (A-specific) (EC 1.3.1.9), no gene assigned.
- 6-methyl-octanoyl-ACP + H+ + Malonyl-[acyl-carrier protein] -> 8-methyl-3-oxo-decanoyl-ACP + acyl carrier protein + CO2 in the cytosol. 6-methyl-octanoyl-ACPmalonyl-[acyl-carrier-protein] C-acyltransferase (decarboxylating) (EC 2.3.1.41), encoded by CN29_RS05110 and CN29_RS05135.
- 8-methyl-3-oxo-decanoyl-ACP + H+ + NADPH <-> 8-methyl-3-hydroxy-decanoyl-ACP + NADP+ in the cytosol. 8-methyl-3-oxo-decanoyl-ACPNADP+ oxidoreductase (EC 1.1.1.100), encoded by CN29_RS05130.
- 8-methyl-3-hydroxy-decanoyl-ACP -> 8-methyl-trans-dec-2-enoyl-ACP + H2O in the cytosol. 8-methyl-3-hydroxy-decanoyl-ACP hydro-lyase (EC 4.2.1.59), no gene assigned.
- 8-methyl-trans-dec-2-enoyl-ACP + H+ + NADH -> 8-methyl-decanoyl-ACP + NAD+ in the cytosol. 8-methyl-trans-dec-2-enoyl-ACPNAD+ oxidoreductase (A-specific) (EC 1.3.1.9), no gene assigned.
- 8-methyl-decanoyl-ACP + H+ + Malonyl-[acyl-carrier protein] -> 10-methyl-3-oxo-dodecanoyl-ACP + acyl carrier protein + CO2 in the cytosol. 8-methyl-decanoyl-ACPmalonyl-[acyl-carrier-protein] C-acyltransferase (decarboxylating) (EC 2.3.1.41), encoded by CN29_RS05135 and CN29_RS05110.
- 10-methyl-3-oxo-dodecanoyl-ACP + H+ + NADPH <-> 10-methyl-3-hydroxy-dodecanoyl-ACP + NADP+ in the cytosol. 10-methyl-3-oxo-dodecanoyl-ACPNADP+ oxidoreductase (EC 1.1.1.100), encoded by CN29_RS05130.
- 10-methyl-3-hydroxy-dodecanoyl-ACP -> 10-methyl-trans-dodec-2-enoyl-ACP + H2O in the cytosol. 10-methyl-3-hydroxy-dodecanoyl-ACP hydro-lyase (EC 4.2.1.59), no gene assigned.
- 10-methyl-trans-dodec-2-enoyl-ACP + H+ + NADPH -> 10-methyl-dodecanoyl-ACP + NADP+ in the cytosol. 10mtddec2eACP[c][e]:nad[c]P+ oxidoreductase (A-specific) (EC 1.3.1.10), no gene assigned.
- 10-methyl-dodecanoyl-ACP + H+ + Malonyl-[acyl-carrier protein] -> 12-methyl-3-oxo-tetra-decanoyl-ACP + acyl carrier protein + CO2 in the cytosol. 10-methyl-dodecanoyl-ACPmalonyl-[acyl-carrier-protein] C-acyltransferase (decarboxylating) (EC 2.3.1.41), encoded by CN29_RS05110 and CN29_RS05135.
- 12-methyl-3-oxo-tetra-decanoyl-ACP + H+ + NADPH <-> 12-methyl-3-hydroxy-tetra-decanoyl-ACP + NADP+ in the cytosol. 12-methyl-3-oxo-tetra-decanoyl-ACPNADP+ oxidoreductase (EC 1.1.1.100), encoded by CN29_RS05130.
- 12-methyl-3-hydroxy-tetra-decanoyl-ACP -> 12-methyl-trans-tetra-dec-2-enoyl-ACP + H2O in the cytosol. 12-methyl-3-hydroxy-tetra-decanoyl-ACP hydro-lyase (EC 4.2.1.59), no gene assigned.
- 12-methyl-trans-tetra-dec-2-enoyl-ACP + H+ + NADH -> 12-methyl-tetra-decanoyl-ACP + NAD+ in the cytosol. 12-methyl-trans-tetra-dec-2-enoyl-ACPNAD+ oxidoreductase (A-specific) (EC 1.3.1.9), no gene assigned.
- 12-methyl-tetra-decanoyl-ACP + H+ + Malonyl-[acyl-carrier protein] -> 14-methyl-3-oxo-hexa-decanoyl-ACP + acyl carrier protein + CO2 in the cytosol. 12-methyl-tetra-decanoyl-ACPmalonyl-[acyl-carrier-protein] C-acyltransferase (decarboxylating) (EC 2.3.1.41), encoded by CN29_RS05135 and CN29_RS05110.
- 14-methyl-3-oxo-hexa-decanoyl-ACP + H+ + NADPH <-> 14-methyl-3-hydroxy-hexa-decanoyl-ACP + NADP+ in the cytosol. 14-methyl-3-oxo-hexa-decanoyl-ACPNADP+ oxidoreductase (EC 1.1.1.100), encoded by CN29_RS05130.
- 14-methyl-3-hydroxy-hexa-decanoyl-ACP -> 14-methyl-trans-hexa-dec-2-enoyl-ACP + H2O in the cytosol. 14-methyl-3-hydroxy-hexa-decanoyl-ACP hydro-lyase (EC 4.2.1.59), no gene assigned.
- 14-methyl-trans-hexa-dec-2-enoyl-ACP + H+ + NADPH -> 14-methyl-hexa-decanoyl-ACP + NADP+ in the cytosol. 14mtpalm2eACP[c][e]:nad[c]P+ oxidoreductase (A-specific) (EC 1.3.1.10), no gene assigned.
- 4-methyl-pentanoyl-ACP + H+ + Malonyl-[acyl-carrier protein] -> 6-methyl-3-oxo-heptanoyl-ACP + acyl carrier protein + CO2 in the cytosol. 4-methyl-pentanoyl-ACPmalonyl-[acyl-carrier-protein] C-acyltransferase (decarboxylating) (EC 2.3.1.41), encoded by CN29_RS05135 and CN29_RS05110.
- 6-methyl-3-oxo-heptanoyl-ACP + H+ + NADPH <-> 6-methyl-3-hydroxy-heptanoyl-ACP + NADP+ in the cytosol. 6-methyl-3-oxo-heptanoyl-ACPNADP+ oxidoreductase (EC 1.1.1.100), encoded by CN29_RS05130.
- 6-methyl-heptanoyl-ACP + H+ + Malonyl-[acyl-carrier protein] -> 8-methyl-3-oxo-nonanoyl-ACP + acyl carrier protein + CO2 in the cytosol. 6-methyl-heptanoyl-ACPmalonyl-[acyl-carrier-protein] C-acyltransferase (decarboxylating) (EC 2.3.1.41), encoded by CN29_RS05135 and CN29_RS05110.
- 8-methyl-3-oxo-nonanoyl-ACP + H+ + NADPH <-> 8-methyl-3-hydroxy-nonanoyl-ACP + NADP+ in the cytosol. 8-methyl-3-oxo-nonanoyl-ACPNADP+ oxidoreductase (EC 1.1.1.100), encoded by CN29_RS05130.
- 8-methyl-nonanoyl-ACP + H+ + Malonyl-[acyl-carrier protein] -> 10-methyl-3-oxo-undecanoyl-ACP + acyl carrier protein + CO2 in the cytosol. 8-methyl-nonanoyl-ACPmalonyl-[acyl-carrier-protein] C-acyltransferase (decarboxylating) (EC 2.3.1.41), encoded by CN29_RS05135 and CN29_RS05110.
- 10-methyl-3-oxo-undecanoyl-ACP + H+ + NADPH <-> 10-methyl-3-hydroxy-undecanoyl-ACP + NADP+ in the cytosol. 10-methyl-3-oxo-undecanoyl-ACPNADP+ oxidoreductase (EC 1.1.1.100), encoded by CN29_RS05130.
- Acetyl-ACP + H+ + Malonyl-[acyl-carrier protein] -> acyl carrier protein + Acetoacetyl-ACP + CO2 in the cytosol. beta-ketoacyl-ACP synthase (EC 2.3.1.41), encoded by CN29_RS05110 and CN29_RS05135.
- Acetoacetyl-ACP + H+ + NADPH <-> (3R)-3-Hydroxyacyl-[acyl-carrier protein] + NADP+ in the cytosol. 3-oxoacyl-[acyl-carrier-protein] reductase (n-C4:0) (EC 1.1.1.100), encoded by CN29_RS05130.
- (3R)-3-Hydroxyacyl-[acyl-carrier protein] -> But-2-enoyl-[acyl-carrier protein] + H2O in the cytosol. 3-hydroxyacyl-[acyl-carrier-protein] dehydratase (n-C4:0) (EC 4.2.1.59), no gene assigned.
- But-2-enoyl-[acyl-carrier protein] + H+ + NADH -> Butyryl-ACP (n-C4:0ACP) + NAD+ in the cytosol. enoyl-[acyl-carrier-protein] reductase (NADH) (n-C4:0) (EC 1.3.1.9), no gene assigned.
- Butyryl-ACP (n-C4:0ACP) + H+ + Malonyl-[acyl-carrier protein] -> 3-Oxohexanoyl-[acyl-carrier protein] + acyl carrier protein + CO2 in the cytosol. 3-oxoacyl-[acyl-carrier-protein] synthase (n-C6:0) (EC 2.3.1.41), encoded by CN29_RS05110 and CN29_RS05135.
- 3-Oxohexanoyl-[acyl-carrier protein] + H+ + NADPH <-> (R)-3-Hydroxyhexanoyl-[acyl-carrier protein] + NADP+ in the cytosol. 3-oxoacyl-[acyl-carrier-protein] reductase (n-C6:0) (EC 1.1.1.100), encoded by CN29_RS05130.
- (R)-3-Hydroxyhexanoyl-[acyl-carrier protein] -> H2O + trans-Hex-2-enoyl-[acyl-carrier protein] in the cytosol. 3-hydroxyacyl-[acyl-carrier-protein] dehydratase (n-C6:0) (EC 4.2.1.59), no gene assigned.
- H+ + NADH + trans-Hex-2-enoyl-[acyl-carrier protein] -> Hexanoyl-ACP (n-C6:0ACP) + NAD+ in the cytosol. enoyl-[acyl-carrier-protein] reductase (NADH) (n-C6:0) (EC 1.3.1.9), no gene assigned.
- H+ + Hexanoyl-ACP (n-C6:0ACP) + Malonyl-[acyl-carrier protein] -> 3-Oxooctanoyl-[acyl-carrier protein] + acyl carrier protein + CO2 in the cytosol. 3-oxoacyl-[acyl-carrier-protein] synthase (n-C8:0) (EC 2.3.1.41), encoded by CN29_RS05110 and CN29_RS05135.
- 3-Oxooctanoyl-[acyl-carrier protein] + H+ + NADPH <-> (R)-3-Hydroxyoctanoyl-[acyl-carrier protein] + NADP+ in the cytosol. 3-oxoacyl-[acyl-carrier-protein] reductase (n-C8:0) (EC 1.1.1.100), encoded by CN29_RS05130.
- (R)-3-Hydroxyoctanoyl-[acyl-carrier protein] -> H2O + trans-Oct-2-enoyl-[acyl-carrier protein] in the cytosol. 3-hydroxyacyl-[acyl-carrier-protein] dehydratase (n-C8:0) (EC 4.2.1.59), no gene assigned.
- H+ + NADH + trans-Oct-2-enoyl-[acyl-carrier protein] -> NAD+ + Octanoyl-ACP (n-C8:0ACP) in the cytosol. enoyl-[acyl-carrier-protein] reductase (NADH) (n-C8:0) (EC 1.3.1.9), no gene assigned.
- H+ + Malonyl-[acyl-carrier protein] + Octanoyl-ACP (n-C8:0ACP) -> 3-Oxodecanoyl-[acyl-carrier protein] + acyl carrier protein + CO2 in the cytosol. 3-oxoacyl-[acyl-carrier-protein] synthase (n-C10:0) (EC 2.3.1.41), encoded by CN29_RS05135 and CN29_RS05110.
- 3-Oxodecanoyl-[acyl-carrier protein] + H+ + NADPH <-> (R)-3-Hydroxydecanoyl-[acyl-carrier protein] + NADP+ in the cytosol. 3-oxoacyl-[acyl-carrier-protein] reductase (n-C10:0) (EC 1.1.1.100), encoded by CN29_RS05130.
- (R)-3-Hydroxydecanoyl-[acyl-carrier protein] -> H2O + trans-Dec-2-enoyl-[acyl-carrier protein] in the cytosol. 3-hydroxyacyl-[acyl-carrier-protein] dehydratase (n-C10:0) (EC 4.2.1.59), no gene assigned.
- H+ + NADH + trans-Dec-2-enoyl-[acyl-carrier protein] -> Decanoyl-ACP (n-C10:0ACP) + NAD+ in the cytosol. enoyl-[acyl-carrier-protein] reductase (NADH) (n-C10:0) (EC 1.3.1.9), no gene assigned.
- Decanoyl-ACP (n-C10:0ACP) + H+ + Malonyl-[acyl-carrier protein] -> 3-Oxododecanoyl-[acyl-carrier protein] + acyl carrier protein + CO2 in the cytosol. 3-oxoacyl-[acyl-carrier-protein] synthase (n-C12:0) (EC 2.3.1.41), encoded by CN29_RS05135 and CN29_RS05110.
- 3-Oxododecanoyl-[acyl-carrier protein] + H+ + NADPH <-> (R)-3-Hydroxydodecanoyl-[acyl-carrier protein] + NADP+ in the cytosol. 3-oxoacyl-[acyl-carrier-protein] reductase (n-C12:0) (EC 1.1.1.100), encoded by CN29_RS05130.
- (R)-3-Hydroxydodecanoyl-[acyl-carrier protein] -> H2O + trans-Dodec-2-enoyl-[acyl-carrier protein] in the cytosol. 3-hydroxyacyl-[acyl-carrier-protein] dehydratase (n-C12:0) (EC 4.2.1.59), no gene assigned.
- H+ + NADH + trans-Dodec-2-enoyl-[acyl-carrier protein] -> Dodecanoyl-ACP (n-C12:0ACP) + NAD+ in the cytosol. enoyl-[acyl-carrier-protein] reductase (NADH) (n-C12:0) (EC 1.3.1.9), no gene assigned.
- Dodecanoyl-ACP (n-C12:0ACP) + H+ + Malonyl-[acyl-carrier protein] -> 3-Oxotetradecanoyl-[acyl-carrier protein] + acyl carrier protein + CO2 in the cytosol. 3-oxoacyl-[acyl-carrier-protein] synthase (n-C14:0) (EC 2.3.1.41), encoded by CN29_RS05110 and CN29_RS05135.
- 3-Oxotetradecanoyl-[acyl-carrier protein] + H+ + NADPH <-> (R)-3-Hydroxytetradecanoyl-[acyl-carrier protein] + NADP+ in the cytosol. 3-oxoacyl-[acyl-carrier-protein] reductase (n-C14:0) (EC 1.1.1.100), encoded by CN29_RS05130.
- (R)-3-Hydroxytetradecanoyl-[acyl-carrier protein] -> H2O + trans-Tetradec-2-enoyl-[acyl-carrier protein] in the cytosol. 3-hydroxyacyl-[acyl-carrier-protein] dehydratase (n-C14:0) (EC 4.2.1.59), no gene assigned.
- H+ + NADH + trans-Tetradec-2-enoyl-[acyl-carrier protein] -> Myristoyl-ACP (n-C14:0ACP) + NAD+ in the cytosol. enoyl-[acyl-carrier-protein] reductase (NADH) (n-C14:0) (EC 1.3.1.9), no gene assigned.
- H+ + Malonyl-[acyl-carrier protein] + Myristoyl-ACP (n-C14:0ACP) -> 3-Oxohexadecanoyl-[acyl-carrier protein] + acyl carrier protein + CO2 in the cytosol. 3-oxoacyl-[acyl-carrier-protein] synthase (n-C16:0) (EC 2.3.1.41), encoded by CN29_RS05135 and CN29_RS05110.
- 3-Oxohexadecanoyl-[acyl-carrier protein] + H+ + NADPH <-> R-3-hydroxypalmitoyl-[acyl-carrier protein] + NADP+ in the cytosol. 3-oxoacyl-[acyl-carrier-protein] reductase (n-C16:0) (EC 1.1.1.100), encoded by CN29_RS05130.
- R-3-hydroxypalmitoyl-[acyl-carrier protein] -> H2O + trans-Hexadec-2-enoyl-[acyl-carrier protein] in the cytosol. 3-hydroxyacyl-[acyl-carrier-protein] dehydratase (n-C16:0) (EC 4.2.1.59), no gene assigned.
- H+ + NADH + trans-Hexadec-2-enoyl-[acyl-carrier protein] -> NAD+ + Palmitoyl-ACP (n-C16:0ACP) in the cytosol. enoyl-[acyl-carrier-protein] reductase (NADH) (n-C16:0) (EC 1.3.1.9), no gene assigned.
- H+ + Malonyl-[acyl-carrier protein] + Palmitoyl-ACP (n-C16:0ACP) -> 3-Oxooctadecanoyl-[acyl-carrier protein] + acyl carrier protein + CO2 in the cytosol. 3-oxoacyl-[acyl-carrier-protein] synthase (n-C18:0) (EC 2.3.1.41), encoded by CN29_RS05135 and CN29_RS05110.
- 3-Oxooctadecanoyl-[acyl-carrier protein] + H+ + NADPH <-> (R)-3-Hydroxyoctadecanoyl-[acyl-carrier protein] + NADP+ in the cytosol. 3-oxoacyl-[acyl-carrier-protein] reductase (n-C18:0) (EC 1.1.1.100), encoded by CN29_RS05130.
- (R)-3-Hydroxyoctadecanoyl-[acyl-carrier protein] -> H2O + trans-octadec-2-enoyl-[acyl-carrier protein] in the cytosol. 3-hydroxyacyl-[acyl-carrier-protein] dehydratase (n-C18:0) (EC 4.2.1.59), no gene assigned.
- H+ + NADH + trans-octadec-2-enoyl-[acyl-carrier protein] -> NAD+ + Octadecanoyl-ACP (n-C18:0ACP) in the cytosol. enoyl-[acyl-carrier-protein] reductase (NADH) (n-C18:0) (EC 1.3.1.9), no gene assigned.

Genes: CN29_RS05130, CN29_RS05135, CN29_RS05110